Path2Models BMID000000142013: Lipopolysaccharide biosynthesis
Organism: Campylobacter jejuni subsp. jejuni serotype O:23/36 (strain 81-176)
21 reactions and 18 genes.
The model assigns no subsystems; reactions are grouped by the KEGG pathway of their KEGG reaction, so a group may be only a fragment of its pathway. Arrows are two-way because the pipeline did not curate directions.

- sedoheptulose 7-phosphate(2-) ⇌ D-glycero-beta-D-manno-heptose 7-phosphate in the intracellular. D-glycero-beta-D-manno-heptose-7-phosphate aldose-ketose-isomerase (EC 5.3.1.28), encoded by CJJ81176_1166 or CJJ81176_1423. KEGG R05645.
- H(+) + D-glycero-beta-D-manno-heptose 1,7-bisphosphate + ADP ⇌ D-glycero-beta-D-manno-heptose 7-phosphate + ATP in the intracellular. ATP:D-glycero-beta-D-manno-heptose 7-phosphate 1-phosphotransferase (EC 2.7.1.167), encoded by CJJ81176_1167. KEGG R05646.
- D-glycero-beta-D-manno-heptose 1,7-bisphosphate + H2O ⇌ D-glycero-beta-D-manno-heptose 1-phosphate + phosphate in the intracellular. D-glycero-beta-D-manno-heptose 1,7-bisphosphate 7-phosphohydrolase (EC 3.1.3.82), encoded by CJJ81176_1169. KEGG R05647.
- H(+) + D-glycero-beta-D-manno-heptose 1-phosphate + ATP ⇌ diphosphate(3-) + ADP-D-glycero-D-manno-heptose(2-) in the intracellular. ATP:D-glycero-beta-D-manno-heptose 1-phosphate adenylyltransferase (EC 2.7.7.70), encoded by CJJ81176_1167. KEGG R05644.
- ADP-D-glycero-D-manno-heptose(2-) ⇌ ADP-L-glycero-beta-D-manno-heptose in the intracellular. ADP-D-glycero-D-manno-heptose 6-epimerase (EC 5.1.3.20), encoded by CJJ81176_1168. KEGG R05176.
- H(+) + diphosphate(3-) + CMP-3-deoxy-D-manno-octulosonate ⇌ CTP(3-) + 3-deoxy-D-manno-octulosonate in the intracellular. CTP:3-deoxy-D-manno-octulosonate cytidylyltransferase (EC 2.7.7.38), encoded by CJJ81176_0834. KEGG R03351.
- phosphate + 3-deoxy-D-manno-octulosonate ⇌ 8-phosphonato-3-deoxy-D-manno-oct-2-ulosonate(3-) + H2O in the intracellular. 3-Deoxy-D-manno-octulosonate-8-phosphate 8-phosphohydrolase (EC 3.1.3.45), encoded by CJJ81176_0675. KEGG R03350.
- D-arabinose 5-phosphate + H2O + phosphoenolpyruvate ⇌ 8-phosphonato-3-deoxy-D-manno-oct-2-ulosonate(3-) + phosphate in the intracellular. phosphoenolpyruvate:D-arabinose-5-phosphate C-(1-carboxyvinyl)transferase (phosphate-hydrolysing, 2-carboxy-2-oxoethyl-forming) (EC 2.5.1.55, 4.1.2.16), encoded by CJJ81176_0407. KEGG R03254.
- H(+) + D-glycero-alpha-D-manno-heptose 1-phosphate + GTP ⇌ diphosphate(3-) + GDP-D-glycero-alpha-D-manno-heptose in the intracellular. GTP:D-glycero-alpha-D-manno-heptose 1-phosphate guanylyltransferase (EC 2.7.7.71), encoded by CJJ81176_1422. KEGG R09772.
- (KDO)2-(lauroyl)-lipid IVA + holo-[acyl-carrier protein] ⇌ a dodecanoyl-[acp] + (KDO)2-lipid IVA in the intracellular. R05146 (EC 2.3.1.-), encoded by CJJ81176_1151. KEGG R05146.
- H(+) + CMP + (KDO)2-lipid IVA ⇌ (KDO)-lipid IVA + CMP-3-deoxy-D-manno-octulosonate in the intracellular. CMP-3-deoxy-D-manno-oct-2-ulosonate:(KDO)-lipid IVA 3-deoxy-D-manno-oct-2-ulosonate transferase (EC 2.4.99.13), encoded by CJJ81176_0730. KEGG R05074, R06285.
- H(+) + (KDO)-lipid IVA + CMP ⇌ lipid IVA(4-) + CMP-3-deoxy-D-manno-octulosonate in the intracellular. CMP-3-deoxy-D-manno-oct-2-ulosonate:lipid IVA 3-deoxy-D-manno-oct-2-ulosonate transferase (EC 2.4.99.12), encoded by CJJ81176_0730. KEGG R04658.
- H(+) + lipid IVA(4-) + ADP ⇌ lipid A disaccharide + ATP in the intracellular. ATP:2,3,2',3'-tetrakis(3-hydroxytetradecanoyl)-D-glucosaminyl-beta-D-1,6-glucosaminyl-alpha-phosphate 4-O'-phosphotransferase (EC 2.7.1.130), encoded by CJJ81176_0832. KEGG R04657.
- H(+) + lipid A disaccharide + UDP ⇌ UDP-2,3-bis(3-hydroxytetradecanoyl)-D-glucosamine(2-) + lipid X(2-) in the intracellular. UDP-2,3-bis(3-hydroxytetradecanoyl)glucosamine:2,3-bis-(3-hydroxytetradecanoyl)-alpha-D-glucosaminyl-1-phosphate 2,3-bis(3-hydroxytetradecanoyl)-glucosaminyltransferase (EC 2.4.1.182), encoded by CJJ81176_0314. KEGG R04606.
- 2 H(+) + lipid X(2-) + UMP(2-) ⇌ UDP-2,3-bis(3-hydroxytetradecanoyl)-D-glucosamine(2-) + H2O in the intracellular. UDP-2,3-bis[(3R)-3-hydroxymyristoyl]-alpha-D-glucosamine 2,3-bis[(3R)-3-hydroxymyristoyl]-beta-D-glucosaminyl 1-phosphate phosphohydrolase (EC 3.6.1.54), encoded by CJJ81176_0312. KEGG R04549.
- UDP-2,3-bis(3-hydroxytetradecanoyl)-D-glucosamine(2-) + holo-[acyl-carrier protein] ⇌ (3R)-3-Hydroxytetradecanoyl-[acyl-carrier protein] + UDP-3-O-[(3R)-3-hydroxytetradecanoyl]-D-glucosamine(1-) in the intracellular. (3R)-3-hydroxymyristoyl-[acyl-carrier protein]:UDP-3-O-[(3R)-3-hydroxymyristoyl]-alpha-D-glucosamine N-acetyltransferase (EC 2.3.1.191), encoded by CJJ81176_0604. KEGG R04550.
- UDP-3-O-[(3R)-3-hydroxytetradecanoyl]-N-acetyl-alpha-D-glucosamine + holo-[acyl-carrier protein] ⇌ (3R)-3-Hydroxytetradecanoyl-[acyl-carrier protein] + UDP-N-acetyl-alpha-D-glucosamine(2-) in the intracellular. (R)-3-Hydroxytetradecanoly-[acyl-carrier-protein]:UDP-N-acetyl-glucosamine 3-O-(3-hydroxytetradecanoyl)transferase (EC 2.3.1.129), encoded by CJJ81176_0301. KEGG R04567.
- H2O + UDP-3-O-[(3R)-3-hydroxytetradecanoyl]-N-acetyl-alpha-D-glucosamine ⇌ UDP-3-O-[(3R)-3-hydroxytetradecanoyl]-D-glucosamine(1-) + acetate in the intracellular. UDP-3-O-[(3R)-3-hydroxymyristoyl]-N-acetylglucosamine amidohydrolase (EC 3.5.1.108), encoded by CJJ81176_0167. KEGG R04587.
- H(+) + D-glycero-alpha-D-manno-heptose 1,7-bisphosphate + ADP ⇌ ATP + D-glycero-alpha-D-manno-heptose 7-phosphate in the intracellular. ATP:D-glycero-alpha-D-manno-heptose 7-phosphate 1-phosphotransferase (EC 2.7.1.168), encoded by CJJ81176_1424. KEGG R09770.
- sedoheptulose 7-phosphate(2-) ⇌ D-glycero-alpha-D-manno-heptose 7-phosphate in the intracellular. D-glycero-alpha-D-manno-heptose 7-phosphate aldose-ketose-isomerase (EC 5.3.1.28), encoded by CJJ81176_1166 or CJJ81176_1423. KEGG R09769.
- H2O + D-glycero-alpha-D-manno-heptose 1,7-bisphosphate ⇌ D-glycero-alpha-D-manno-heptose 1-phosphate + phosphate in the intracellular. D-glycero-alpha-D-manno-heptose 1,7-bisphosphate 7-phosphohydrolase (EC 3.1.3.83), encoded by CJJ81176_1169. KEGG R09771.

Genes: CJJ81176_0834, CJJ81176_0675, CJJ81176_0832, CJJ81176_0314, CJJ81176_1166, CJJ81176_1423, CJJ81176_1169, CJJ81176_1167, CJJ81176_1151, CJJ81176_0730, CJJ81176_1168, CJJ81176_0312, CJJ81176_0407, CJJ81176_0604, CJJ81176_0167, CJJ81176_0301, CJJ81176_1424, CJJ81176_1422